One subsystem of SRR9205633.asm1 (Gibbons-Lab/2021_microbiome_course_data), a genome-scale metabolic model of an organism or community that the file does not name: 189 reactions and 78 genes (part 1 of 2).
The model file names no subsystems; reactions are grouped by the subsystem or pathway that their identifiers have in BiGG, VMH, KEGG or MetaCyc, so a group may be only a fragment of its pathway.

1. 1,2 diacylglycerol transport via flipping (periplasm to cytoplasm, n-C14:0)
   1,2-Diacyl-sn-glycerol (ditetradecanoyl, n-C14:0) [periplasm] -> 1,2-Diacyl-sn-glycerol (ditetradecanoyl, n-C14:0) [cytosol]

2. 1,2 diacylglycerol transport via flipping (periplasm to cytoplasm, n-C14:1)
   1,2-Diacyl-sn-glycerol (ditetradec-7-enoyl, n-C14:1) [periplasm] -> 1,2-Diacyl-sn-glycerol (ditetradec-7-enoyl, n-C14:1) [cytosol]

3. 1,2 diacylglycerol transport via flipping (periplasm to cytoplasm, n-C16:0)
   1,2-Diacyl-sn-glycerol (dihexadecanoyl, n-C16:0) [periplasm] -> 1,2-Diacyl-sn-glycerol (dihexadecanoyl, n-C16:0) [cytosol]

4. 1,2 diacylglycerol transport via flipping (periplasm to cytoplasm, n-C16:1)
   1,2-Diacyl-sn-glycerol (dihexadec-9-enoyl, n-C16:1) [periplasm] -> 1,2-Diacyl-sn-glycerol (dihexadec-9-enoyl, n-C16:1) [cytosol]

5. 1,2 diacylglycerol transport via flipping (periplasm to cytoplasm, n-C18:0)
   1,2-Diacyl-sn-glycerol (dioctadecanoyl, n-C18:0) [periplasm] -> 1,2-Diacyl-sn-glycerol (dioctadecanoyl, n-C18:0) [cytosol]

6. 1,2 diacylglycerol transport via flipping (periplasm to cytoplasm, n-C18:1)
   1,2-Diacyl-sn-glycerol (dioctadec-11-enoyl, n-C18:1) [periplasm] -> 1,2-Diacyl-sn-glycerol (dioctadec-11-enoyl, n-C18:1) [cytosol]

7. 1,4-alpha-D-glucan transport via ABC system (periplasm)
   1,4-alpha-D-glucan [periplasm] + ATP [cytosol] + H2O [cytosol] -> 1,4-alpha-D-glucan [cytosol] + ADP [cytosol] + H+ [cytosol] + Phosphate [cytosol]
   Genes: k141_30_33 or k141_48_30

8. 2 5 diketo D gluconate transport via proton symport  reversible  periplasm
   2,5-diketo-D-gluconate [periplasm] + H+ [periplasm] -> 2,5-diketo-D-gluconate [cytosol] + H+ [cytosol]

9. 2-Acyl-sn-glycero-3-phosphoethanolamine (n-C14:0) transporter via facilitated diffusion (periplasm)
   2-Acyl-sn-glycero-3-phosphoethanolamine (n-C14:0) [periplasm] -> 2-Acyl-sn-glycero-3-phosphoethanolamine (n-C14:0) [cytosol]

10. 2-Acyl-sn-glycero-3-phosphoethanolamine (n-C14:1) transporter via facilitated diffusion (periplasm)
   2-Acyl-sn-glycero-3-phosphoethanolamine (n-C14:1) [periplasm] -> 2-Acyl-sn-glycero-3-phosphoethanolamine (n-C14:1) [cytosol]

11. 2-Acyl-sn-glycero-3-phosphoethanolamine (n-C16:0) transporter via facilitated diffusion (periplasm)
   2-Acyl-sn-glycero-3-phosphoethanolamine (n-C16:0) [periplasm] -> 2-Acyl-sn-glycero-3-phosphoethanolamine (n-C16:0) [cytosol]

12. 2-Acyl-sn-glycero-3-phosphoethanolamine (n-C16:1) transporter via facilitated diffusion (periplasm)
   2-Acyl-sn-glycero-3-phosphoethanolamine (n-C16:1) [periplasm] -> 2-Acyl-sn-glycero-3-phosphoethanolamine (n-C16:1) [cytosol]

13. 2-Acyl-sn-glycero-3-phosphoethanolamine (n-C18:0) transporter via facilitated diffusion (periplasm)
   2-Acyl-sn-glycero-3-phosphoethanolamine (n-C18:0) [periplasm] -> 2-Acyl-sn-glycero-3-phosphoethanolamine (n-C18:0) [cytosol]

14. 2-Acyl-sn-glycero-3-phosphoethanolamine (n-C18:1) transporter via facilitated diffusion (periplasm)
   2-Acyl-sn-glycero-3-phosphoethanolamine (n-C18:1) [periplasm] -> 2-Acyl-sn-glycero-3-phosphoethanolamine (n-C18:1) [cytosol]

15. 2-Acyl-sn-glycero-3-phosphoglycerol (n-C12:0) transporter via facilitated diffusion (periplasm)
   2-Acyl-sn-glycero-3-phosphoglycerol (n-C12:0) [periplasm] -> 2-Acyl-sn-glycero-3-phosphoglycerol (n-C12:0) [cytosol]

16. 2-Acyl-sn-glycero-3-phosphoglycerol (n-C14:1) transporter via facilitated diffusion (periplasm)
   2-Acyl-sn-glycero-3-phosphoglycerol (n-C14:1) [periplasm] -> 2-Acyl-sn-glycero-3-phosphoglycerol (n-C14:1) [cytosol]

17. 2-Acyl-sn-glycero-3-phosphoglycerol (n-C18:1) transporter via facilitated diffusion (periplasm)
   2-Acyl-sn-glycero-3-phosphoglycerol (n-C18:1) [periplasm] -> 2-Acyl-sn-glycero-3-phosphoglycerol (n-C18:1) [cytosol]

18. N-Acetyl-D-glucosamine transport via PEP:Pyr PTS  (periplasm)
   N-Acetyl-D-glucosamine [periplasm] + Phosphoenolpyruvate [cytosol] -> N-Acetyl-D-glucosamine 6-phosphate [cytosol] + Pyruvate [cytosol]
   Genes: k141_14_185

19. Adenine transport via proton symport (reversible) (periplasm)
   Adenine [periplasm] + H+ [periplasm] -> Adenine [cytosol] + H+ [cytosol]
   Genes: k141_54_130

20. Adenosine transport in via proton symport (periplasm)
   Adenosine [periplasm] + H+ [periplasm] -> Adenosine [cytosol] + H+ [cytosol]
   Genes: k141_10_80

21. AEP transport via ABC system periplasm
   2-Aminoethylphosphonate [periplasm] + ATP [cytosol] + H2O [cytosol] -> 2-Aminoethylphosphonate [cytosol] + ADP [cytosol] + H+ [cytosol] + Phosphate [cytosol]
   Genes: k141_46_48

22. D-alanyl-D-alanine (DalaDala) transport via ABC system (periplasm)
   D-Alanyl-D-alanine [periplasm] + ATP [cytosol] + H2O [cytosol] -> ADP [cytosol] + D-Alanyl-D-alanine [cytosol] + H+ [cytosol] + Phosphate [cytosol]
   Genes: k141_14_309

23. L-alanine transport via ABC system (periplasm)
   L-Alanine [periplasm] + ATP [cytosol] + H2O [cytosol] -> ADP [cytosol] + L-Alanine [cytosol] + H+ [cytosol] + Phosphate [cytosol]
   Genes: k141_10_91 or k141_46_50 or (k141_10_84 and k141_46_50) or (k141_14_104 and k141_46_50)

24. L-alanine transport in via sodium symport (periplasm)
   L-Alanine [periplasm] + Sodium [periplasm] -> L-Alanine [cytosol] + Sodium [cytosol]
   Genes: k141_54_127

25. Ampicilin transport  periplasm
   Ampicillin [periplasm] -> Ampicillin [cytosol]

26. L-arabinose transport via proton symport (periplasm)
   L-Arabinose [periplasm] + H+ [periplasm] -> L-Arabinose [cytosol] + H+ [cytosol]
   Genes: k141_27_633

27. L-aspartate transport via ABC system (periplasm), EC 3.6.3.21
   L-Aspartate [periplasm] + ATP [cytosol] + H2O [cytosol] -> ADP [cytosol] + L-Aspartate [cytosol] + H+ [cytosol] + Phosphate [cytosol]
   Genes: k141_27_286 or k141_46_48

28. L-aspartate uptake via facillitated diffusion
   L-Aspartate [periplasm] <-> L-Aspartate [cytosol]
   Genes: k141_23_17

29. Succinate:aspartate antiporter (periplasm)
   L-Aspartate [periplasm] + Succinate [cytosol] <-> L-Aspartate [cytosol] + Succinate [periplasm]
   Genes: k141_8_52

30. Succinate transport via diffusion in (periplasm)
   Succinate [periplasm] <-> Succinate [cytosol]
   Genes: k141_23_17

31. Succinate:fumarate antiporter (periplasm)
   Fumarate [periplasm] + Succinate [cytosol] <-> Fumarate [cytosol] + Succinate [periplasm]
   Genes: k141_8_52

32. Fumarate transport via diffusion in (periplasm)
   Fumarate [periplasm] <-> Fumarate [cytosol]
   Genes: k141_23_17

33. Succintate transport via proton symport (3 H) (periplasm)
   3 H+ [periplasm] + Succinate [periplasm] -> 3 H+ [cytosol] + Succinate [cytosol]
   Genes: k141_8_52

34. Succinate:malate antiporter (periplasm)
   L-Malate [periplasm] + Succinate [cytosol] <-> L-Malate [cytosol] + Succinate [periplasm]
   Genes: k141_8_52

35. Succinate:D-tartrate antiporter (periplasm)
   Succinate [cytosol] + D-tartrate [periplasm] <-> Succinate [periplasm] + D-tartrate [cytosol]
   Genes: k141_8_52

36. D Tartrate facilitated transport periplasm
   D-tartrate [periplasm] <-> D-tartrate [cytosol]
   Genes: k141_43_62

37. L-asparate transport via proton symport (3 H) (periplasm)
   L-Aspartate [periplasm] + 3 H+ [periplasm] -> L-Aspartate [cytosol] + 3 H+ [cytosol]
   Genes: k141_8_52

38. Calcium transport via ABC system (periplasm), EC 3.6.3.8
   ATP [cytosol] + Calcium [periplasm] + H2O [cytosol] -> ADP [cytosol] + Calcium [cytosol] + H+ [cytosol] + Phosphate [cytosol]
   Genes: k141_32_47 or k141_37_15

39. Cadmium (Cd+2) transport out via proton antiport (periplasm)
   Cadmium [cytosol] + H+ [periplasm] + Potassium [periplasm] -> Cadmium [periplasm] + H+ [cytosol] + Potassium [cytosol]
   Genes: (k141_54_112 and k141_54_114) or (k141_54_396 and k141_54_397) or (k141_23_56 and k141_54_112 and k141_54_114) or (k141_23_56 and k141_54_396 and k141_54_397)

40. L-Cysteinylglycine (Cys-Gly) transport via ABC system (periplasm)
   ATP [cytosol] + Cys Gly [periplasm] + H2O [cytosol] -> ADP [cytosol] + Cys Gly [cytosol] + H+ [cytosol] + Phosphate [cytosol]
   Genes: k141_14_309

41. Choline transport via ABC system (periplasm)
   ATP [cytosol] + Choline [periplasm] + H2O [cytosol] -> ADP [cytosol] + Choline [cytosol] + H+ [cytosol] + Phosphate [cytosol]
   Genes: k141_36_410 or (k141_36_409 and k141_36_410)

42. Chloramphenicol transport via diffusion  periplasm to cytosol
   Chloramphenicol [periplasm] -> Chloramphenicol [cytosol]

43. CO2 transporter via diffusion (periplasm)
   CO2 [periplasm] <-> CO2 [cytosol]
   Genes: none (spontaneous)

44. Cobalt transport out via proton antiporter (periplasm)
   Co2+ [cytosol] + H+ [periplasm] + Potassium [periplasm] -> Co2+ [periplasm] + H+ [cytosol] + Potassium [cytosol]
   Genes: (k141_54_112 and k141_54_114) or (k141_54_396 and k141_54_397) or (k141_23_56 and k141_54_112 and k141_54_114) or (k141_23_56 and k141_54_396 and k141_54_397)

45. Crotonobetaine transport via ABC system (periplasm)
   ATP [cytosol] + Crotonobetaine [periplasm] + H2O [cytosol] -> ADP [cytosol] + Crotonobetaine [cytosol] + H+ [cytosol] + Phosphate [cytosol]
   Genes: (k141_36_409 and k141_36_410) or (k141_36_408 and k141_36_409 and k141_36_410)

46. Cronobetaine outward transport (H+ antiport)
   Crotonobetaine [periplasm] + H+ [periplasm] <-> Crotonobetaine [cytosol] + H+ [cytosol]

47. Copper transport via ABC system (periplasm), EC 3.6.3.4
   ATP [cytosol] + Copper [periplasm] + H2O [cytosol] -> ADP [cytosol] + Copper [cytosol] + H+ [cytosol] + Phosphate [cytosol]
   Genes: k141_15_293 or k141_48_13

48. Cytidine transport in via proton symport (periplasm)
   Cytidine [periplasm] + H+ [periplasm] -> Cytidine [cytosol] + H+ [cytosol]
   Genes: k141_10_80

49. Co transport via diffusion (periplasm to cytosol)
   Carbon monoxide [periplasm] <-> Carbon monoxide [cytosol]
   Genes: none (spontaneous)

50. Deoxyadenosine transport in via proton symport (periplasm)
   Deoxyadenosine [periplasm] + H+ [periplasm] -> Deoxyadenosine [cytosol] + H+ [cytosol]
   Genes: k141_10_80

51. D-alanine transport via ABC peptide transporter
   D-Alanine [periplasm] + ATP [cytosol] + H2O [cytosol] -> ADP [cytosol] + D-Alanine [cytosol] + H+ [cytosol] + Phosphate [cytosol]

52. Deoxycytidine transport in via proton symport (periplasm)
   Deoxycytidine [periplasm] + H+ [periplasm] -> Deoxycytidine [cytosol] + H+ [cytosol]
   Genes: k141_10_80

53. Deoxyguanosine transport in via proton symport (periplasm)
   Deoxyguanosine [periplasm] + H+ [periplasm] -> Deoxyguanosine [cytosol] + H+ [cytosol]
   Genes: k141_10_80

54. Deoxyinosine transport in via proton symport (periplasm)
   Deoxyinosine [periplasm] + H+ [periplasm] -> Deoxyinosine [cytosol] + H+ [cytosol]
   Genes: k141_10_80

55. Deoxy D ribose transport via proton symport periplasm
   Deoxyribose [periplasm] + H+ [periplasm] -> Deoxyribose [cytosol] + H+ [cytosol]
   Genes: k141_27_24

56. Deoxyuridine transport in via proton symport (periplasm)
   Deoxyuridine [periplasm] + H+ [periplasm] -> Deoxyuridine [cytosol] + H+ [cytosol]
   Genes: k141_10_80

57. 1-deoxy-d-xyluose transport
   1-deoxy-D-xylulose [periplasm] + H+ [periplasm] -> 1-deoxy-D-xylulose [cytosol] + H+ [cytosol]

58. D-lactate transport via proton symport (periplasm)
   H+ [periplasm] + D-Lactate [periplasm] -> H+ [cytosol] + D-Lactate [cytosol]
   Genes: k141_30_56

59. Ethanolamine transport in via proton symport
   Ethanolamine [periplasm] + H+ [periplasm] -> Ethanolamine [cytosol] + H+ [cytosol]
   Genes: k141_27_393

60. Fatty-acid--CoA ligase (pentanoate / valerate transport via vectoral Co-A coupling)
   ATP [cytosol] + CoA [cytosol] + H+ [periplasm] + Pentanoate [periplasm] -> AMP [cytosol] + H+ [cytosol] + Diphosphate [cytosol] + Pentanoyl-CoA [cytosol]
   Genes: k141_16_51 or k141_27_257 or k141_7_18

61. Iron (III) transport via ABC system (GTP) (periplasm)
   Iron (Fe3+) [periplasm] + GTP [cytosol] + H2O [cytosol] -> Iron (Fe3+) [cytosol] + GDP [cytosol] + H+ [cytosol] + Phosphate [cytosol]
   Genes: k141_43_92

62. Enterochelin transport2 via ABC system periplasm
   ATP [cytosol] + Enterochelin [cytosol] + H2O [cytosol] -> ADP [cytosol] + Enterochelin [periplasm] + H+ [cytosol] + Phosphate [cytosol]
   Genes: k141_36_216 or k141_36_217

63. Fructose transport via PEP:Pyr PTS (f6p generating) (periplasm)
   D-Fructose [periplasm] + Phosphoenolpyruvate [cytosol] -> D-Fructose 6-phosphate [cytosol] + Pyruvate [cytosol]
   Genes: k141_14_185

64. D-fructose transport via PEP:Pyr PTS (periplasm)
   D-Fructose [periplasm] + Phosphoenolpyruvate [cytosol] -> D-Fructose 1-phosphate [cytosol] + Pyruvate [cytosol]
   Genes: k141_14_185

65. L-fucose transport via proton symport (periplasm)
   L-Fucose [periplasm] + H+ [periplasm] -> L-Fucose [cytosol] + H+ [cytosol]
   Genes: k141_27_24

66. Fumarate transport via proton symport (3 H) (periplasm)
   Fumarate [periplasm] + 3 H+ [periplasm] -> Fumarate [cytosol] + 3 H+ [cytosol]
   Genes: k141_8_52

67. D-galactose transport via ABC system (periplasm), EC 3.6.3.17
   ATP [cytosol] + D-Galactose [periplasm] + H2O [cytosol] -> ADP [cytosol] + D-Galactose [cytosol] + H+ [cytosol] + Phosphate [cytosol]
   Genes: k141_14_104

68. D-galactose transport in via proton symport (periplasm)
   D-Galactose [periplasm] + H+ [periplasm] -> D-Galactose [cytosol] + H+ [cytosol]
   Genes: k141_27_633

69. D-glucuronate transport via proton symport, reversible (periplasm)
   D-Glucuronate [periplasm] + H+ [periplasm] -> D-Glucuronate [cytosol] + H+ [cytosol]
   Genes: k141_27_587 or k141_30_196

70. D-glucose transport via PEP:Pyr PTS (periplasm)
   D-Glucose [periplasm] + Phosphoenolpyruvate [cytosol] -> D-Glucose 6-phosphate [cytosol] + Pyruvate [cytosol]
   Genes: k141_14_185

71. D-glucose transport in via proton symport (periplasm)
   D-Glucose [periplasm] + H+ [periplasm] -> D-Glucose [cytosol] + H+ [cytosol]
   Genes: k141_14_390 or k141_27_633

72. L-glutamine transport via ABC system (periplasm), EC 3.6.3.21
   ATP [cytosol] + L-Glutamine [periplasm] + H2O [cytosol] -> ADP [cytosol] + L-Glutamine [cytosol] + H+ [cytosol] + Phosphate [cytosol]
   Genes: k141_27_190

73. 4-aminobutyrate/glutamate antiport (periplasm)
   4-Aminobutanoate [cytosol] + L-Glutamate [periplasm] <-> 4-Aminobutanoate [periplasm] + L-Glutamate [cytosol]
   Genes: k141_27_266

74. L-glutamate transport via ABC system (periplasm), EC 3.6.3.21
   ATP [cytosol] + L-Glutamate [periplasm] + H2O [cytosol] -> ADP [cytosol] + L-Glutamate [cytosol] + H+ [cytosol] + Phosphate [cytosol]
   Genes: k141_27_286 or k141_46_48

75. Sn-Glycerol 2-phosphate transport via ABC system (periplasm)
   ATP [cytosol] + Glycerol 2-phosphate [periplasm] + H2O [cytosol] -> ADP [cytosol] + Glycerol 2-phosphate [cytosol] + H+ [cytosol] + Phosphate [cytosol]
   Genes: k141_43_22

76. Sn-Glycerol 3-phosphate transport via ABC system (periplasm), EC 3.6.3.20
   ATP [cytosol] + Glycerol 3-phosphate [periplasm] + H2O [cytosol] -> ADP [cytosol] + Glycerol 3-phosphate [cytosol] + H+ [cytosol] + Phosphate [cytosol]
   Genes: k141_43_22

77. Glycolate transport via proton symport, reversible (periplasm)
   Glycolate [periplasm] + H+ [periplasm] -> Glycolate [cytosol] + H+ [cytosol]
   Genes: k141_30_56

78. Glycerol transport via channel (periplasm)
   Glycerol [cytosol] <-> Glycerol [periplasm]
   Genes: none (spontaneous)

79. Glycine transport in via sodium symport (periplasm)
   Glycine [periplasm] + Sodium [periplasm] -> Glycine [cytosol] + Sodium [cytosol]
   Genes: k141_54_127

80. Guanosine transport in via proton symport (periplasm)
   Guanosine [periplasm] + H+ [periplasm] -> Guanosine [cytosol] + H+ [cytosol]
   Genes: k141_10_80

81. Guanine transport in via proton symport (periplasm)
   Guanine [periplasm] + H+ [periplasm] -> Guanine [cytosol] + H+ [cytosol]
   Genes: k141_54_130

82. Guanine transport via diffusion (periplasm)
   Guanine [periplasm] <-> Guanine [cytosol]
   Genes: k141_54_130

83. H2O transport via diffusion (periplasm)
   H2O [periplasm] <-> H2O [cytosol]
   Genes: none (spontaneous)

84. Hydrogen transport diffusion (periplasm)
   Hydrogen [periplasm] <-> Hydrogen [cytosol]
   Genes: none (spontaneous)

85. Mercury  Hg2  transport via diffusion  periplasm to cytoplasm
   Mercury charged 2 [periplasm] -> Mercury charged 2 [cytosol]

86. H+/K+ gastric/non-gastric P-ATPase and ABC ATPase (periplasm), EC 3.6.3.10, 3.6.3.12
   ATP [cytosol] + H2O [cytosol] + Potassium [periplasm] -> ADP [cytosol] + H+ [periplasm] + Potassium [cytosol] + Phosphate [cytosol]
   Genes: k141_27_305 and k141_27_306 and k141_27_307

87. L-isoleucine transport via ABC system (periplasm)
   ATP [cytosol] + H2O [cytosol] + L-Isoleucine [periplasm] -> ADP [cytosol] + H+ [cytosol] + L-Isoleucine [cytosol] + Phosphate [cytosol]
   Genes: k141_27_286 or k141_46_50 or (k141_10_84 and k141_46_50) or (k141_14_104 and k141_46_50) or (k141_18_6 and k141_46_50)

88. Indole transport via proton symport, irreversible (periplasm)
   H+ [periplasm] + Indole [periplasm] -> H+ [cytosol] + Indole [cytosol]
   Genes: k141_32_30 or k141_54_97 or (k141_14_300 and k141_32_30) or (k141_32_30 and k141_36_184) or (k141_36_184 and k141_54_97)

89. Inosine transport in via proton symport (periplasm)
   H+ [periplasm] + Inosine [periplasm] -> H+ [cytosol] + Inosine [cytosol]
   Genes: k141_10_80

90. L-leucine transport via ABC system (periplasm)
   ATP [cytosol] + H2O [cytosol] + L-Leucine [periplasm] -> ADP [cytosol] + H+ [cytosol] + L-Leucine [cytosol] + Phosphate [cytosol]
   Genes: k141_10_91 or k141_27_286 or k141_46_50 or (k141_10_84 and k141_46_50) or (k141_14_104 and k141_46_50) or (k141_18_6 and k141_46_50)

91. L-lactate reversible transport via proton symport (periplasm)
   H+ [periplasm] + L-Lactate [periplasm] -> H+ [cytosol] + L-Lactate [cytosol]
   Genes: k141_30_56

92. Maltohexaose transport via ABC system (periplasm)
   ATP [cytosol] + H2O [cytosol] + Maltohexaose [periplasm] -> ADP [cytosol] + H+ [cytosol] + Maltohexaose [cytosol] + Phosphate [cytosol]
   Genes: k141_30_33 or k141_48_30

93. Malate transport via proton symport (3 H) (periplasm)
   3 H+ [periplasm] + L-Malate [periplasm] -> 3 H+ [cytosol] + L-Malate [cytosol]
   Genes: k141_8_52

94. 2-O-alpha-mannosyl-D-glycerate transport via PEP:Pyr PTS (periplasm)
   2(alpha-D-Mannosyl)-D-glycerate [periplasm] + Phosphoenolpyruvate [cytosol] -> 2(alpha-D-Mannosyl-6-phosphate)-D-glycerate [cytosol] + Pyruvate [cytosol]
   Genes: k141_14_185

95. Cytosine transport in via proton symport  periplasm
   5-Methylcytosine [periplasm] + H+ [periplasm] -> 5-Methylcytosine [cytosol] + H+ [cytosol]

96. Melibiose transport in via symport (periplasm)
   H+ [periplasm] + Melibiose [periplasm] -> H+ [cytosol] + Melibiose [cytosol]
   Genes: k141_27_554

97. Methanol reversible transport via diffusion (periplasm)
   Methanol [periplasm] <-> Methanol [cytosol]
   Genes: none (spontaneous)

98. 1-O-methyl-Beta-D-glucuronate transport via proton symport (periplasm)
   H+ [periplasm] + 1-O-methyl-Beta-D-glucuronate [periplasm] -> H+ [cytosol] + 1-O-methyl-Beta-D-glucuronate [cytosol]
   Genes: k141_27_554

99. L-methionine transport via ABC system (periplasm)
   ATP [cytosol] + H2O [cytosol] + L-Methionine [periplasm] -> ADP [cytosol] + H+ [cytosol] + L-Methionine [cytosol] + Phosphate [cytosol]
   Genes: k141_15_137 or k141_27_286 or (k141_14_13 and k141_15_137) or (k141_14_14 and k141_15_137)

100. Magnesium transport in via proton symport (periplasm)
   H+ [periplasm] + Magnesium [periplasm] -> H+ [cytosol] + Magnesium [cytosol]
   Genes: k141_43_180

101. Passive diffusion
   M-Xylene [periplasm] <-> M-Xylene [cytosol]

102. Nitrogen exchange, diffusion (periplasm)
   Nitrogen [periplasm] <-> Nitrogen [cytosol]

103. Ammonia transport out via proton antiport
   H+ [periplasm] + Ammonium [cytosol] -> H+ [cytosol] + Ammonium [periplasm]
   Genes: k141_15_146

104. Nickel transport out via antiport (periplasm)
   H+ [periplasm] + Potassium [periplasm] + Nickel [cytosol] -> H+ [cytosol] + Potassium [cytosol] + Nickel [periplasm]
   Genes: (k141_54_112 and k141_54_114) or (k141_54_396 and k141_54_397) or (k141_23_56 and k141_54_112 and k141_54_114) or (k141_23_56 and k141_54_396 and k141_54_397)

105. Nitrate transport via ABC system (periplasm), EC 3.6.3.26
   ATP [cytosol] + H2O [cytosol] + Nitrate [periplasm] -> ADP [cytosol] + H+ [cytosol] + Nitrate [cytosol] + Phosphate [cytosol]
   Genes: k141_36_302

Subsystem: Transport, Inner Membrane